superpathway of phospholipid biosynthesis I (bacteria) in Mycoplasmoides pneumoniae 54524
Subsystem of 1263757.3 (emmamglass/PATHGENN), a genome-scale metabolic model of Mycoplasmoides pneumoniae 54524. It holds 3 reactions.
The model file names no subsystems; reactions are grouped by the subsystem or pathway that their identifiers have in BiGG, VMH, KEGG or MetaCyc, so a group may be only a fragment of its pathway.

reaction | equation | compartment | EC | gene rule | PMID
rxn10204_c: Acyl-Coa:Sn-Glycerol-3-Phosphate 1-O-Acyltransferase | Glycerol-3-phosphate + strcoa => 1-octadecanoyl-sn-glycerol 3-phosphate + CoA | cytosol | 2.3.1.15 | - | -
rxn37219_c: 1-Acylglycerolphosphate Acyltransferase | strcoa + 1-octadecanoyl-sn-glycerol 3-phosphate => CoA + (2R)-2,3-bis(octadecanoyloxy)propyl phosphate | cytosol | 2.3.1.51 | - | -
rxn36659_c: Cytidine Diphosphoglyceride Pyrophosphorylase | (2R)-2,3-bis(octadecanoyloxy)propyl phosphate + CTP => CDP-1,2-dioctadecanoylglycerol + PPi | cytosol | 2.7.7.41 | - | -